Nicotinate and nicotinamide metabolism in Homo sapiens
Subsystem of Recon4_OVCA (SysBioChalmers/EnzymeConstrained_humanModels), a genome-scale metabolic model of Homo sapiens. It holds 29 reactions and 46 genes.

1. HMR_0712, EC 1.1.1.42
   isocitrate + NADP+ → AKG + CO2 + H+ + NADPH  (peroxisome)
   Genes: IDH1 or IDH2

2. HMR_3992, EC 1.6.2.2
   2 ferricytochrome B5 + H+ + NADH ⇌ 2 ferrocytochrome B5 + NAD+  (cytosol)
   Genes: CYB5R4 or CYB5R3 or CYB5R1 or CYB5R2 or CYB5R5

3. HMR_4228, EC 1.13.11.6
   3-hydroxyanthranilate + O2 → 2-amino-3-carboxymuconate semialdehyde  (cytosol)
   Genes: HAAO

4. HMR_4263, EC 3.6.1.22
   H2O + NAD+ → AMP + H+ + nicotinamide D-ribonucleotide  (cytosol)
   Genes: NUDT12

5. HMR_4262, EC 2.4.2.12
   nicotinamide D-ribonucleotide + PPi ⇌ nicotinamide + PRPP  (cytosol)
   Genes: NAMPT

6. HMR_7676, EC 2.1.1.1
   H+ + nicotinamide + SAM → 1-methylnicotinamide + SAH  (cytosol)
   Genes: NNMT

7. HMR_8791, EC 2.4.2.1
   H+ + nicotinamide + ribose-1-phosphate ⇌ nicotinamide ribonucleoside + Pi  (cytosol)
   Genes: PNP

8. HMR_4265, EC 2.7.1.22
   ATP + nicotinamide ribonucleoside → ADP + H+ + nicotinamide D-ribonucleotide  (cytosol)
   Genes: NMRK2 or NMRK1

9. HMR_4264, EC 3.1.3.5
   H+ + H2O + nicotinamide D-ribonucleotide → nicotinamide ribonucleoside + Pi  (cytosol)
   Genes: ACP3 or NT5C2 or NT5C1A or NT5C3A or NT5C or NT5E or NT5C3B or NT5C1B or NT5M

10. HMR_4251, EC 2.4.2.19
   H+ + PRPP + quinolinate → CO2 + nicotinate ribonucleotide + PPi  (cytosol)
   Genes: QPRT

11. HMR_4252, EC 3.1.3.5
   H2O + nicotinate ribonucleotide → nicotinate D-ribonucleoside + Pi  (cytosol)
   Genes: ACP3 or NT5C2 or NT5C1A or NT5C3A or NT5C or NT5E or NT5C3B or RBAK or NT5C1B or NT5M

12. HMR_4662, EC 2.4.2.1
   nicotinate D-ribonucleoside + Pi → H+ + nicotinate + ribose-1-phosphate  (cytosol)
   Genes: PNP

13. HMR_4254, EC 2.4.2.11
   H+ + nicotinate + PRPP ⇌ nicotinate ribonucleotide + PPi  (cytosol)
   Genes: NAPRT

14. HMR_4257, EC 2.7.7.1, 2.7.7.18
   ATP + nicotinate ribonucleotide ⇌ deamido-NAD + PPi  (cytosol)
   Genes: NMNAT2 or NMNAT3 or NMNAT1

15. HMR_4255, EC 3.6.1.22, 3.6.1.9
   deamido-NAD + H2O → AMP + nicotinate ribonucleotide  (cytosol)
   Genes: NUDT12 or ENPP3 or ENPP1

16. HMR_4260, EC 6.3.5.1
   ATP + deamido-NAD + glutamine + H2O → AMP + glutamate + NAD+ + PPi  (cytosol)
   Genes: NADSYN1

17. HMR_4261, EC 6.3.5.1
   ATP + deamido-NAD + NH3 → AMP + NAD+ + PPi  (cytosol)
   Genes: NADSYN1

18. HMR_4267, EC 2.7.7.1
   ATP + H+ + nicotinamide D-ribonucleotide → NAD+ + PPi  (mitochondria)
   Genes: NMNAT2 or NMNAT3 or NMNAT1

19. HMR_4269, EC 2.7.1.23
   ATP + NAD+ → ADP + NADP+  (cytosol)
   Genes: NADK or NADK2

20. HMR_4270, EC 3.1.3.2
   H2O + NADP+ → NAD+ + Pi  (cytosol)
   Genes: ACP3 or ACP5 or ACP4 or ACP1 or PXYLP1 or ACP6 or ACP7

21. HMR_4276, EC 2.7.7.1
   ATP + nicotinate ribonucleotide ⇌ deamido-NAD + PPi  (nucleus)
   Genes: NMNAT1

22. HMR_4278, EC 6.3.5.1
   ATP + deamido-NAD + NH3 → AMP + NAD+ + PPi  (nucleus)
   Genes: NADSYN1

23. HMR_7142, EC 3.2.2.5
   H2O + NAD+ → ADP-ribose + H+ + nicotinamide  (extracellular)
   Genes: CD38 or BST1

24. HMR_7143, EC 3.2.2.5
   H2O + NAD+ → ADP-ribose + H+ + nicotinamide  (cytosol)
   Genes: CD38 or BST1

25. HMR_7623, EC 2.4.2.31
   [protein]-L-arginine + NAD+ → [protein]-omega-N-(ADP-D-ribosyl)-L-arginine + H+ + nicotinamide  (cytosol)
   Genes: SIRT6 or ART4 or ART1 or ART5

26. HMR_7625, EC 2.4.2.31
   [protein]-L-arginine + NAD+ → N(omega)-(ADP-D-ribosyl)-L-arginine + nicotinamide  (cytosol)
   Genes: SIRT6 or ART4 or ART1 or ART5

27. HMR_7627, EC 3.2.2.5
   H2O + NADP+ → ADP-ribose-2-phosphate + H+ + nicotinamide  (cytosol)
   Genes: CD38 or BST1

28. HMR_8788, EC 3.2.2.5
   H2O + NADP+ → ADP-ribose-2-phosphate + H+ + nicotinamide  (extracellular)
   Genes: CD38 or BST1

29. HMR_8790, EC 2.7.7.1
   ATP + H+ + nicotinamide D-ribonucleotide → NAD+ + PPi  (nucleus)
   Genes: NMNAT1

Genes: IDH1, IDH2, CYB5R4, CYB5R3, CYB5R1, CYB5R2, CYB5R5, HAAO, QPRT, ACP3, NT5C2, NT5C1A, NT5C3A, NT5C, NT5E, NT5C3B, RBAK, NT5C1B, NT5M, NAPRT, NUDT12, ENPP3, ENPP1, NMNAT2, NMNAT3, NMNAT1, NADSYN1, NAMPT, NMRK2, NMRK1, NADK, NADK2, ACP5, ACP4, ACP1, PXYLP1, ACP6, ACP7, PNP, CD38, BST1, SIRT6, ART4, ART1, ART5, NNMT